One subsystem of Path2Models BMID000000140846, a genome-scale metabolic model of Zymomonas mobilis subsp. mobilis (strain NCIB 11163): 1 reaction and 4 genes.
The model assigns no subsystems; reactions are grouped by the KEGG pathway of their KEGG reaction, so a group may be only a fragment of its pathway. Arrows are two-way because the pipeline did not curate directions.

reaction | equation | compartment | EC | gene rule | PMID
Acetyl-CoA:carbon-dioxide ligase (ADP-forming) | H(+) + malonyl-CoA(5-) + ADP + phosphate <=> acetyl-CoA(4-) + ATP + bicarbonate | intracellular | 6.4.1.2 | Za10_0538 or Za10_0539 or Za10_0659 or Za10_0674 | -

Subsystem: Aflatoxin biosynthesis